Drug metabolism - other enzymes in Nocardia niigatensis NBRC 100131
Subsystem of 1206733.4 (emmamglass/ProbioticsAndWomensHealth), a genome-scale metabolic model of Nocardia niigatensis NBRC 100131. It holds 13 reactions and 14 genes.
The model file names no subsystems; reactions are grouped by the subsystem or pathway that their identifiers have in BiGG, VMH, KEGG or MetaCyc, so a group may be only a fragment of its pathway.
Identifiers like djj:COP05_03410 are KEGG genes, often of other species, which seem to stand in for this genome's matching genes.

1. ATP:5-fluorouridine 5'-phosphotransferase, EC 2.7.1.48
   5-Fluorouridine + ATP <-> 5-Fluorouridine monophosphate + ADP + H+  (cytosol)
   Genes: djj:COP05_03410 or fre:Franean1_4128

2. 5,6-dihydro-5-fluorouracil amidohydrolase, EC 3.5.2.2
   5-Fluorodihydrouracil + H2O <-> 2-Fluoro-3-ureidopropionic acid + H+  (cytosol)
   Genes: nsr:NS506_05121

3. alpha-fluoro-beta-ureidopropionic acid amidohydrolase, EC 3.5.1.6
   H2O + 2 H+ + 2-Fluoro-3-ureidopropionic acid -> alpha-Fluoro-beta-alanine + CO2 + NH3  (cytosol)
   Genes: nsr:NS506_05122

4. acetyl-CoA:acetylhydrazine N-acetyltransferase, EC 2.3.1.5
   Acetylhydrazine + Acetyl-CoA -> Diacetylhydrazine + CoA  (cytosol)
   Genes: msp:Mspyr1_03210

5. acetyl-CoA: isoniazid N-acetyltransferase, EC 2.3.1.5
   Isoniazid + Acetyl-CoA -> N-Acetylisoniazid + CoA  (cytosol)
   Genes: msp:Mspyr1_03210

6. 5'-deoxy-5-fluorocytidine aminohydrolase, EC 3.5.4.5
   5'-Deoxy-5-fluorocytidine + H2O + H+ <-> Doxifluridine + NH3  (cytosol)
   Genes: nsr:NS506_07347

7. 5'-deoxy-5-fluorouridine:phosphate deoxy-alpha-D-ribosyltransferase, EC 2.4.2.4
   5-FU + 5-Deoxyribose-1-phosphate -> Phosphate + Doxifluridine  (cytosol)
   Genes: nsr:NS506_07346

8. 5-fluorodeoxyuridine:phosphate deoxy-alpha-D-ribosyltransferase, EC 2.4.2.4
   deoxyribose-1-phosphate + 5-FU -> Floxuridine + Phosphate  (cytosol)
   Genes: nsr:NS506_07346

9. 6-Methylthiopurine 5'-Monophosphate Ribonucleotide:Diphosphate Phospho-D-Ribosyltransferase, EC 2.4.2.8
   6-Methylmercaptopurine + PRPP <-> 6-Methylthioinosine-5'-monophosphate + PPi + H+  (cytosol)
   Genes: nsr:NS506_00345

10. 6-Thioinosine 5'-Monophosphate:Diphosphate Phospho-D-Ribosyltransferase, EC 2.4.2.8
   Mercaptopurine + PRPP <-> 6-Thioinosine 5'-monophosphate + PPi + H+  (cytosol)
   Genes: nsr:NS506_00345

11. 6-thioinosine 5'-monophosphate:NAD+ oxidoreductase, EC 1.1.1.205
   6-Thioinosine 5'-monophosphate + H2O + NAD <-> 6-Thioxanthine 5'-monophosphate + NADH + H+  (cytosol)
   Genes: nsr:NS506_05251 or nsr:NS506_07434 or nsr:NS506_07435 or aps:CFPG_756

12. 6-Thioxanthine 5'-Monophosphate:L-Glutamine Amido-Ligase (Amp-Forming), EC 6.3.5.2
   H2O + ATP + L-Glutamine + 6-Thioxanthine 5'-monophosphate <-> 6-Thioguanosine monophosphate + PPi + AMP + L-Glutamate + 3 H+  (cytosol)
   Genes: nsr:NS506_07432 or nsr:NS506_04615

13. 6-Thioguanosine Monophosphate:Diphosphate Phospho-D-Ribosyltransferase, EC 2.4.2.8
   Thioguanine + PRPP <-> PPi + H+ + 6-Thioguanosine monophosphate  (cytosol)
   Genes: nsr:NS506_00345